A KEGG organism pathway
Organism: Synechococcus sp. KORDI-100 (Prokaryotes > Bacteria > Cyanobacteriota > Synechococcus)
Projected from a reference pathway through KEGG orthologs, so not all of it need apply to this organism.
Only part of this genome's gene assignments is listed here.

Reaction sequence 1 (genes listed for only part of it)
Step 1: D-Erythrose 4-phosphate <=> 4-Phospho-D-erythronate. Reaction R01825.
Step 2: 4-Phospho-D-erythronate <=> 2-Oxo-3-hydroxy-4-phosphobutanoate. Reaction R04210.
Step 3: 2-Oxo-3-hydroxy-4-phosphobutanoate <=> O-Phospho-4-hydroxy-L-threonine. Reaction R05085.
Step 4: O-Phospho-4-hydroxy-L-threonine => 2-Amino-3-oxo-4-phosphonooxybutyrate. O-Phospho-4-hydroxy-L-threonine + NAD+ <=> 2-Amino-3-oxo-4-phosphonooxybutyrate + NADH + H+ (R05681, EC 1.1.1.262). Catalysed by 4-hydroxythreonine-4-phosphate dehydrogenase: KR100_00980.
Step 5: 2-Amino-3-oxo-4-phosphonooxybutyrate => 3-Amino-2-oxopropyl phosphate. 2-Amino-3-oxo-4-phosphonooxybutyrate <=> 3-Amino-2-oxopropyl phosphate + CO2 (R07406, EC 1.1.1.262). Catalysed by 4-hydroxythreonine-4-phosphate dehydrogenase: KR100_00980.
Step 6: 3-Amino-2-oxopropyl phosphate => Pyridoxine phosphate. 3-Amino-2-oxopropyl phosphate + 1-Deoxy-D-xylulose 5-phosphate <=> Pyridoxine phosphate + Orthophosphate + 2 H2O (R05838, EC 2.6.99.2). Catalysed by pyridoxine 5-phosphate synthase: KR100_07320.
Step 7: Pyridoxine phosphate => Pyridoxal phosphate. Pyridoxine phosphate + Oxygen <=> Hydrogen peroxide + Pyridoxal phosphate (R00278, EC 1.4.3.5). Catalysed by pyridoxamine 5'-phosphate oxidase: KR100_06960.

Further reactions
  O-Phospho-4-hydroxy-L-threonine => 4-Hydroxy-L-threonine. O-Phospho-4-hydroxy-L-threonine + H2O <=> 4-Hydroxy-L-threonine + Orthophosphate (R05086, EC 4.2.3.1). Catalysed by threonine synthase: KR100_00815.
  Pyridoxine <=> Pyridoxal. Pyridoxine + NADP+ <=> Pyridoxal + NADPH + H+ (R01708, EC 1.1.1.65). Catalysed by pyridoxine 4-dehydrogenase: KR100_03575.
  Pyridoxine <=> Pyridoxal. Pyridoxine + Oxygen <=> Pyridoxal + Hydrogen peroxide (R01711, EC 1.4.3.5). Catalysed by pyridoxamine 5'-phosphate oxidase: KR100_06960.
  Pyridoxamine phosphate => Pyridoxal phosphate. Pyridoxamine phosphate + H2O + Oxygen <=> Pyridoxal phosphate + Ammonia + Hydrogen peroxide (R00277, EC 1.4.3.5). Catalysed by pyridoxamine 5'-phosphate oxidase: KR100_06960.
  Pyridoxamine <=> Pyridoxal. Pyridoxamine + H2O + Oxygen <=> Pyridoxal + Ammonia + Hydrogen peroxide (R01710, EC 1.4.3.5). Catalysed by pyridoxamine 5'-phosphate oxidase: KR100_06960.

Name of this pathway: Vitamin B6 metabolism - Synechococcus sp. KORDI-100
KEGG pathway synk00750
Class: Metabolism > Metabolism of cofactors and vitamins
